One subsystem of 1261067.4 (emmamglass/Gardnerella_Pangenome), a genome-scale metabolic model of Gardnerella vaginalis JCP8151A: 5 reactions and 5 genes.
The model file names no subsystems; reactions are grouped by the subsystem or pathway that their identifiers have in BiGG, VMH, KEGG or MetaCyc, so a group may be only a fragment of its pathway.
Identifiers like gvh:HMPREF9231_1244 are KEGG genes, often of other species, which seem to stand in for this genome's matching genes.

- NAD + Glycerol-3-phosphate <-> Glycerone-phosphate + NADH + H+ in the cytosol. 1.1.1.8-RXN (EC 1.1.1.94), encoded by gvh:HMPREF9231_1244.
- NADP + Glycerol-3-phosphate <-> NADPH + H+ + Glycerone-phosphate in the cytosol. Glycerol-3-Phosphate Dehydrogenase (Nad(P)+)-(Nadp) (EC 1.1.1.94), encoded by gvh:HMPREF9231_1244.
- CTP + 1,2-diacyl-sn-glycerol 3-phosphate <-> PPi + CDP-diacylglycerol in the cytosol. CTP:phosphatidate cytidyltransferase (EC 2.7.7.41), encoded by gvg:HMPREF0421_20811.
- CDP-diacylglycerol + Glycerol-3-phosphate <-> Phosphatidylglycerophosphate + CMP + H+ in the cytosol. CDPdiacylglycerol:sn-glycerol-3-phosphate 3-phosphatidyltransferase (EC 2.7.8.5), encoded by gvg:HMPREF0421_20870 or gvh:HMPREF9231_0710.
- CDP-diacylglycerol + Phosphatidylglycerol <-> Cardiolipin + CMP + H+ in the cytosol. Cdp-Diacylglycerol:Phosphatidylglycerol 3-Phosphatidyltransferase (EC 2.7.8.-), encoded by gvg:HMPREF0421_20814.

Genes: gvh:HMPREF9231_1244, gvg:HMPREF0421_20870, gvh:HMPREF9231_0710, gvg:HMPREF0421_20814, gvg:HMPREF0421_20811

Subsystem: Glycerophospholipid metabolism